CoA synthesis in Lachnospira nov ERR1204071
Subsystem of AGORA2 Lachnospira nov ERR1204071, a genome-scale metabolic model of Lachnospira nov ERR1204071, version 2.01. It holds 8 reactions and 7 genes.
Reactions are grouped by the subsystem they have in other AGORA2 strains.

1. acyl-carrier protein synthase, EC 2.7.8.7
   apoprotein + CoA -> acyl carrier protein + H+ + adenosine 3,5-bismonophosphate(4-)  (cytoplasm)
   MetaNetX MNXR81542

2. 2 dehydropantoate 2 reductase, EC 1.1.1.169
   2-Dehydropantoate + H+ + NADPH <-> NADP+ + (R)-Pantoate  (cytoplasm)
   Genes: ERR1204071.contigs.RAST.CDS.1777 or ERR1204071.contigs.RAST.CDS.989 or ERR1204071.contigs.RAST.CDS.134
   MetaNetX MNXR1788

3. Pantothenate Kinase, EC 2.7.1.33
   ATP + (R)-Pantothenate -> D-4-Phosphopantothenate + ADP + H+  (cytoplasm)
   Genes: ERR1204071.contigs.RAST.CDS.1144
   Rhea 16376; KEGG R03018; MetaNetX MNXR103050

4. Phosphopantothenate-Cysteine Ligase, EC 6.3.2.-, 6.3.2.5
   D-4-Phosphopantothenate + ATP + L-cysteine -> N-((R)-4-Phosphopantothenoyl)-L-cysteine + AMP + H+ + Diphosphate  (cytoplasm)
   Genes: ERR1204071.contigs.RAST.CDS.1143
   Rhea 25159; KEGG R04230; MetaNetX MNXR103120

5. Phosphopantothenoylcysteine Decarboxylase, EC 4.1.1.36
   N-((R)-4-Phosphopantothenoyl)-L-cysteine + H+ -> CO2 + Pantetheine 4-phosphate  (cytoplasm)
   Genes: ERR1204071.contigs.RAST.CDS.1143 and ERR1204071.contigs.RAST.CDS.1143
   Rhea 16796; KEGG R03269; MetaNetX MNXR103098

6. Phosphopantetheine Adenylyltransferase (Ec 2.7.7.3)
   ATP + H+ + Pantetheine 4-phosphate -> Dephospho-CoA + Diphosphate  (cytoplasm)
   Genes: ERR1204071.contigs.RAST.CDS.2412
   MetaNetX MNXR4514

7. Dephospho Coenzyme A Kinase, EC 2.7.1.24
   ATP + Dephospho-CoA -> ADP + CoA + H+  (cytoplasm)
   Genes: ERR1204071.contigs.RAST.CDS.2450
   Rhea 18248; KEGG R00130; MetaNetX MNXR97762

8. (R)-4-Phosphopantothenate:L-Cysteine Ligase Ec:6.3.2.5
   D-4-Phosphopantothenate + CTP + L-cysteine -> N-((R)-4-Phosphopantothenoyl)-L-cysteine + CMP + H+ + Diphosphate  (cytoplasm)
   Genes: ERR1204071.contigs.RAST.CDS.1143
   MetaNetX MNXR4400